Glutamate metabolism in Escherichia coli (genome 562.29032)
Subsystem of BiGGr 562_29032, a genome-scale metabolic model of Escherichia coli (genome 562.29032). It holds 4 reactions and 6 genes.
The model file names no subsystems; reactions are grouped by the subsystem or pathway that their identifiers have in BiGG, VMH, KEGG or MetaCyc, so a group may be only a fragment of its pathway.

reaction | equation | compartment | EC | gene rule | PMID
GLUNpp: glutaminase | L-glutamine + H2O => L-glutamate(1-) + ammonium | periplasm | 1.4.1.13, 1.4.7.1, 3.5.1.2 | KEJEIIOB_02437 | -
GLUDC: Glutamate Decarboxylase | L-glutamate(1-) + hydron => gamma-aminobutyric acid + CO2 | cytosol | 4.1.1.15 | KEJEIIOB_01880 or KEJEIIOB_03910 | -
GLUSy: glutamate synthase (NADPH) | 2-oxoglutarate(2-) + L-glutamine + hydron + NADPH(4-) => 2 L-glutamate(1-) + NADP(3-) | cytosol | 1.4.1.13 | KEJEIIOB_02168 and KEJEIIOB_02169 | -
GLNS: glutamine synthetase | ATP(4-) + L-glutamate(1-) + ammonium => ADP(3-) + L-glutamine + hydron + phosphate | cytosol | 6.3.1.2 | KEJEIIOB_01501 | -